# Cardiolipin Biosynthesis CL(14:0/16:0/18:0/20:3(8Z,11Z,14Z)) (SMP0082829, PW083847)

Organism: Caenorhabditis elegans
Category: Metabolic

## Description
Cardiolipin (CL) is an important component of the inner mitochondrial membrane where it constitutes about 20% of the total lipid composition. It is essential for the optimal function of numerous enzymes that are involved in mitochondrial energy metabolism (Wikipedia). Cardiolipin biosynthesis occurs mainly in the mitochondria, but there also exists an alternative synthesis route for CDP-diacylglycerol that takes place in the endoplasmic reticulum. This second route may supplement this pathway. All membrane-localized enzymes are coloured dark green in the image. First, dihydroxyacetone phosphate (or glycerone phosphate) from glycolysis is used by the cytosolic enzyme glycerol-3-phosphate dehydrogenase [NAD(+)] to synthesize sn-glycerol 3-phosphate. Second, the mitochondrial outer membrane enzyme glycerol-3-phosphate acyltransferase esterifies an acyl-group to the sn-1 position of sn-glycerol 3-phosphate to form 1-acyl-sn-glycerol 3-phosphate (lysophosphatidic acid or LPA). Third, the enzyme 1-acyl-sn-glycerol-3-phosphate acyltransferase converts LPA into phosphatidic acid (PA or 1,2-diacyl-sn-glycerol 3-phosphate) by esterifying an acyl-group to the sn-2 position of the glycerol backbone. PA is then transferred to the inner mitochondrial membrane to continue cardiolipin synthesis. Fourth, magnesium-dependent phosphatidate cytidylyltransferase catalyzes the conversion of PA into CDP-diacylglycerol. Fifth, CDP-diacylglycerol--glycerol-3-phosphate 3-phosphatidyltransferase synthesizes phosphatidylglycerophosphate (PGP). Sixth, phosphatidylglycerophosphatase and protein-tyrosine phosphatase dephosphorylates PGP to form phosphatidylglycerol (PG). Last, cardiolipin synthase catalyzes the synthesis of cardiolipin by transferring a phosphatidyl group from a second CDP-diacylglycerol to PG.

## Proteins
Probable glycerol-3-phosphate dehydrogenase 2 (gpdh-2, P34517); Probable cardiolipin synthase (CMP-forming) (crls-1, O01916); Uncharacterized protein (F13D11.3, Q19388); CDP-diacylglycerol--glycerol-3-phosphate 3-phosphatidyltransferase (pgs-1, Q9BL79); Phosphatidate cytidylyltransferase (cdgs-1, P53439); Putative 1-acyl-sn-glycerol-3-phosphate acyltransferase acl-1 (acl-1, Q93841); Probable glycerol-3-phosphate acyltransferase, mitochondrial (acl-6, Q22949)

## Metabolites
CDP-DG(14:0/16:0); CDP-DG(18:0/20:3(8Z,11Z,14Z)); CL(14:0/16:0/18:0/20:3(8Z,11Z,14Z)); Coenzyme A; Cytidine monophosphate; Cytidine triphosphate; Dihydroxyacetone phosphate; Glycerol 3-phosphate; Hydrogen Ion; LPA(14:0/0:0); NAD; NADH; PA(14:0/16:0); PG(14:0/16:0); PGP(14:0/16:0); Palmityl-CoA; Phosphate; Pyrophosphate; Tetradecanoyl-CoA; Water

## Steps
1. NADH + Dihydroxyacetone phosphate + Hydrogen Ion => NAD + Glycerol 3-phosphate; catalysed by Glycerol-3-phosphate dehydrogenase [NAD(+)], cytoplasmic (gpdh-2)
2. Tetradecanoyl-CoA + Glycerol 3-phosphate => Coenzyme A + LPA(14:0/0:0); catalysed by Probable glycerol-3-phosphate acyltransferase, mitochondrial (acl-6)
3. Palmityl-CoA + LPA(14:0/0:0) => Coenzyme A + PA(14:0/16:0); catalysed by Putative 1-acyl-sn-glycerol-3-phosphate acyltransferase acl-1 (acl-1)
4. Transport: PA(14:0/16:0) [Mitochondrial Outer Membrane] => PA(14:0/16:0) [Mitochondrial Inner Membrane]
5. Cytidine triphosphate + PA(14:0/16:0) => CDP-DG(14:0/16:0) + Pyrophosphate; catalysed by Phosphatidate cytidylyltransferase (cdgs-1); EC 2.7.7.41
6. CDP-DG(14:0/16:0) + Glycerol 3-phosphate => PGP(14:0/16:0) + Cytidine monophosphate; catalysed by CDP-diacylglycerol--glycerol-3-phosphate 3-phosphatidyltransferase (pgs-1); EC 2.7.8.5
7. PGP(14:0/16:0) + Water => PG(14:0/16:0) + Phosphate; catalysed by Uncharacterized protein (F13D11.3)
8. PG(14:0/16:0) + CDP-DG(18:0/20:3(8Z,11Z,14Z)) => Cytidine monophosphate + CL(14:0/16:0/18:0/20:3(8Z,11Z,14Z)); catalysed by Probable cardiolipin synthase (CMP-forming) (crls-1)

## Linked pathways
Glycolysis via Dihydroxyacetone phosphate